One subsystem of AGORA2 Helicobacter pylori Hp H 44, a genome-scale metabolic model of Helicobacter pylori Hp H 44, version 2.01: 149 reactions and 33 genes.
Reactions are grouped by the subsystem they have in other AGORA2 strains.

1. S-adenosylhomocysteine nucleosidase, EC 3.2.2.9
   S-Adenosyl-L-homocysteine + H2O -> Adenine + S-Ribosyl-L-homocysteine  (cytoplasm)

2. 14-methyl-hexa-decanoyl-ACP[acyl-carrier-protein] transferase, EC 2.3.1.180
   14-methyl-hexa-decanoyl-ACP + CoA <-> acyl carrier protein + fa12coa,Anteiso-C17:0 CoA Anteisoheptadecanoyl-CoA  (cytoplasm)
   Genes: WP_001199017.1 or AYS73_RS00790

3. 2-methylbutanoyl-CoA[acyl-carrier-protein] transferase, EC 2.3.1.180
   2-methylbutanoyl-CoA(4-) + acyl carrier protein <-> 2-methylbutanoyl-ACP,2-methylbutyryl-ACP + CoA  (cytoplasm)
   Genes: WP_001199017.1 or AYS73_RS00790

4. 12-methyl-tetra-decanoyl-ACP[acyl-carrier-protein] transferase, EC 2.3.1.180
   12-methyl-tetra-decanoyl-ACP + CoA <-> acyl carrier protein + fa4coa,Anteiso-C15:0 CoA Anteisopentadecanoyl-CoA  (cytoplasm)
   Genes: AYS73_RS00790 or WP_001199017.1

5. 2-methylpropionyl-CoA[acyl-carrier-protein] transferase, EC 2.3.1.180
   acyl carrier protein + isobutyryl-CoA(4-) <-> 2-methylpropionyl-ACP,isobutyryl-ACP + CoA  (cytoplasm)
   Genes: WP_001199017.1 or AYS73_RS00790

6. 14-methyl-pentadecanoyl-ACP[acyl-carrier-protein] transferase, EC 2.3.1.180
   14-methyl-pentadecanoyl-ACP + CoA <-> acyl carrier protein + fa6coa,Iso-C16:0 CoA Isohexadecanoyl-CoA  (cytoplasm)
   Genes: WP_001199017.1 or AYS73_RS00790

7. 15-methyl-hexa-decanoyl-ACP[acyl-carrier-protein] transferase, EC 2.3.1.180
   15-methyl-hexa-decanoyl-ACP + CoA <-> acyl carrier protein + fa11coa, Iso-C17:0 CoA Isoheptadecanoyl-CoA  (cytoplasm)
   Genes: AYS73_RS00790 or WP_001199017.1

8. 13-methyl-tetra-decanoyl-ACP[acyl-carrier-protein] transferase, EC 2.3.1.180
   13-methyl-tetra-decanoyl-ACP + CoA <-> acyl carrier protein + fa3coa,Iso-C15:0 CoA Isopentadecanoyl-CoA  (cytoplasm)
   Genes: WP_001199017.1 or AYS73_RS00790

9. 12-methyl-tridecanoyl-ACP[acyl-carrier-protein] transferase, EC 2.3.1.180
   12-methyl-tridecanoyl-ACP + CoA <-> acyl carrier protein + fa1coa,Iso-C14:0 CoA Isotetradecanoyl-CoA  (cytoplasm)
   Genes: WP_001199017.1 or AYS73_RS00790

10. 3-methylbutanoyl-CoA[acyl-carrier-protein] transferase, EC 2.3.1.180
   acyl carrier protein + Isovaleryl-CoA <-> 3-methylbutanoyl-ACP,isovaleryl-ACP + CoA  (cytoplasm)
   Genes: AYS73_RS00790 or WP_001199017.1

11. Malonyl CoAacyl carrier protein S malonyltransferase
   acyl carrier protein + Malonyl-CoA -> CoA + Malonyl-[acyl-carrier protein]  (cytoplasm)
   Genes: AYS73_RS00790 or WP_001199017.1

12. hexadecanoyl-ACP[acyl-carrier-protein] transferase, EC 2.3.1.180
   CoA + Palmitoyl-ACP (n-C16:0ACP) <-> acyl carrier protein + Palmitoyl-CoA (n-C16:0CoA)  (cytoplasm)
   Genes: WP_001199017.1 or AYS73_RS00790

13. stearyl-ACP[acyl-carrier-protein] transferase, EC 2.3.1.180
   CoA + Octadecanoyl-ACP (n-C18:0ACP) <-> acyl carrier protein + Stearoyl-CoA (n-C18:0CoA)  (cytoplasm)
   Genes: WP_001199017.1 or AYS73_RS00790

14. tetradecanoyl-ACP[acyl-carrier-protein] transferase, EC 2.3.1.180
   CoA + Myristoyl-ACP (n-C14:0ACP) <-> acyl carrier protein + Tetradecanoyl-CoA (n-C14:0CoA)  (cytoplasm)
   Genes: WP_001199017.1 or AYS73_RS00790

15. myristoyl-1-acylglycerol-3-phosphate O-acyltransferase, EC 2.3.1.51
   1-tetradecanoyl-sn-glycerol 3-phosphate + Tetradecanoyl-CoA (n-C14:0CoA) -> CoA + 1,2-ditetradecanoyl-sn-glycerol 3-phosphate  (cytoplasm)
   Genes: AYS73_RS07065 or WP_000841626.1

16. CDP-diacylglycerol synthetase (n-C14:0), EC 2.7.7.41
   CTP + H+ + 1,2-ditetradecanoyl-sn-glycerol 3-phosphate -> CDP-1,2-ditetradecanoylglycerol + Diphosphate  (cytoplasm)
   Genes: WP_000656965.1 or AYS73_RS01410

17. CDP-Diacylglycerol pyrophostatase (n-C14:0), EC 3.6.1.26
   CDP-1,2-ditetradecanoylglycerol + H2O -> CMP + 2 H+ + 1,2-ditetradecanoyl-sn-glycerol 3-phosphate  (cytoplasm)
   Genes: AYS73_RS05150

18. Phosphatidylglycerol synthase (n-C14:0), EC 2.7.8.5
   CDP-1,2-ditetradecanoylglycerol + Glycerol 3-phosphate -> CMP + H+ + Phosphatidylglycerophosphate (ditetradecanoyl, n-C14:0)  (cytoplasm)
   Genes: WP_000866197.1 or AYS73_RS02470

19. phosphatidylglycerol phosphate phosphatase (n-C14:0), EC 3.1.3.27
   H2O + Phosphatidylglycerophosphate (ditetradecanoyl, n-C14:0) -> Phosphatidylglycerol (ditetradecanoyl, n-C14:0) + phosphate  (cytoplasm)
   Genes: AYS73_RS04495 or WP_000357235.1

20. myristoyl-cardiolipin synthase, EC 2.7.8.-
   2 Phosphatidylglycerol (ditetradecanoyl, n-C14:0) <-> cardiolipin (tetratetradecanoyl, n-C14:0) + Glycerol  (cytoplasm)
   Genes: AYS73_RS01285

21. palmitoyl-cardiolipin synthase, EC 2.7.8.-
   2 Phosphatidylglycerol (dihexadecanoyl, n-C16:0) <-> cardiolipin (tetrahexadecanoyl, n-C16:0) + Glycerol  (cytoplasm)
   Genes: AYS73_RS01285

22. stearoyl-cardiolipin synthase, EC 2.7.8.-
   2 Phosphatidylglycerol (dioctadecanoyl, n-C18:0) <-> cardiolipin (tetraoctadecanoyl, n-C18:0) + Glycerol  (cytoplasm)
   Genes: AYS73_RS01285

23. anteisopentadecanoyl-cardiolipin synthase, EC 2.7.8.-
   2 Phosphatidylglycerol (12-methyl-tetradecanoyl, anteiso-C15) <-> cardiolipin (12-methyl-tetradecanoyl, anteiso-C15) + Glycerol  (cytoplasm)
   Genes: AYS73_RS01285

24. anteisoheptadecanoyl-cardiolipin synthase, EC 2.7.8.-
   2 Phosphatidylglycerol (14-methyl-hexadecanoyl, anteiso-C17) <-> cardiolipin (14-methyl-hexadecanoyl, anteiso-C17) + Glycerol  (cytoplasm)
   Genes: AYS73_RS01285

25. isotetradecanoyl-cardiolipin synthase, EC 2.7.8.-
   2 Phosphatidylglycerol (12-methyltridecanoyl, iso-C14) <-> cardiolipin (12-methyl-tridecanoyl, iso-C14) + Glycerol  (cytoplasm)
   Genes: AYS73_RS01285

26. isopentadecanoyl-cardiolipin synthase, EC 2.7.8.-
   2 Phosphatidylglycerol (13-methyltetradecanoyl, iso-C15) <-> cardiolipin (13-methyl-tetradecanoyl, iso-C15) + Glycerol  (cytoplasm)
   Genes: AYS73_RS01285

27. isohexadecanoyl-cardiolipin synthase, EC 2.7.8.-
   2 Phosphatidylglycerol (14-methylpentadecanoyl, iso-C16) <-> cardiolipin (14-methyl-pentadecanoyl, iso-C16) + Glycerol  (cytoplasm)
   Genes: AYS73_RS01285

28. isoheptadecanoyl-cardiolipin synthase, EC 2.7.8.-
   2 Phosphatidylglycerol (15-methyl-hexadecanoyl, iso-C17) <-> cardiolipin (15-methyl-hexadecanoyl, iso-C17) + Glycerol  (cytoplasm)
   Genes: AYS73_RS01285

29. Glycerol Kinase, EC 2.7.1.30
   ATP + Glycerol -> ADP + Glycerol 3-phosphate + H+  (cytoplasm)

30. glycerol-3-phosphate acyltransferase (C12:0), EC 2.3.1.15
   Dodecanoyl-ACP (n-C12:0ACP) + Glycerol 3-phosphate -> 1-acyl-sn-glycerol 3-phosphate(2-) + acyl carrier protein  (cytoplasm)
   Genes: WP_001874782.1 or (AYS73_RS01340 and AYS73_RS07765)

31. 1-tetradecanoyl-sn-glycerol 3-phosphate O-acyltransferase (n-C12:0), EC 2.3.1.51
   1-acyl-sn-glycerol 3-phosphate(2-) + Dodecanoyl-ACP (n-C12:0ACP) -> acyl carrier protein + 1,2-didodecanoyl-sn-glycerol 3-phosphate  (cytoplasm)
   Genes: AYS73_RS07065 or WP_000841626.1

32. CDP-diacylglycerol synthetase (n-C12:0), EC 2.7.7.41
   CTP + H+ + 1,2-didodecanoyl-sn-glycerol 3-phosphate -> CDP-1,2-didodecanoylglycerol + Diphosphate  (cytoplasm)
   Genes: WP_000656965.1 or AYS73_RS01410

33. CDP-Diacylglycerol pyrophostatase (n-C12:0), EC 3.6.1.26
   CDP-1,2-didodecanoylglycerol + H2O -> CMP + 2 H+ + 1,2-didodecanoyl-sn-glycerol 3-phosphate  (cytoplasm)
   Genes: AYS73_RS05150

34. Phosphatidylglycerol synthase (n-C12:0), EC 2.7.8.5
   CDP-1,2-didodecanoylglycerol + Glycerol 3-phosphate -> CMP + H+ + Phosphatidylglycerophosphate (didodecanoyl, n-C12:0)  (cytoplasm)
   Genes: AYS73_RS02470 or WP_000866197.1

35. phosphatidylglycerol phosphate phosphatase (n-C14:0), EC 3.1.3.27
   H2O + Phosphatidylglycerophosphate (didodecanoyl, n-C12:0) -> Phosphatidylglycerol (didodecanoyl, n-C12:0) + phosphate  (cytoplasm)
   Genes: WP_000357235.1 or AYS73_RS04495

36. Phosphatidylserine syntase (n-C12:0), EC 2.7.8.8
   CDP-1,2-didodecanoylglycerol + L-serine -> CMP + H+ + phosphatidylserine (didodecanoyl, n-C12:0)  (cytoplasm)
   Genes: AYS73_RS02200 or WP_001122223.1

37. Phosphatidylserine decarboxylase (n-C12:0), EC 4.1.1.65
   H+ + phosphatidylserine (didodecanoyl, n-C12:0) -> CO2 + phosphatidylethanolamine (didodecanoyl, n-C12:0)  (cytoplasm)
   Genes: WP_000226222.1

38. glycerol-3-phosphate acyltransferase (C14:0), EC 2.3.1.15
   Glycerol 3-phosphate + Myristoyl-ACP (n-C14:0ACP) -> 1-tetradecanoyl-sn-glycerol 3-phosphate + acyl carrier protein  (cytoplasm)
   Genes: WP_001874782.1 or (AYS73_RS07765 and AYS73_RS01340)

39. 1-tetradecanoyl-sn-glycerol 3-phosphate O-acyltransferase (n-C14:0), EC 2.3.1.51
   1-tetradecanoyl-sn-glycerol 3-phosphate + Myristoyl-ACP (n-C14:0ACP) -> acyl carrier protein + 1,2-ditetradecanoyl-sn-glycerol 3-phosphate  (cytoplasm)
   Genes: AYS73_RS07065 or WP_000841626.1

40. glycerol-3-phosphate acyltransferase (C14:1), EC 2.3.1.15
   Glycerol 3-phosphate + cis-tetradec-7-enoyl-[acyl-carrier protein] (n-C14:1) -> 1-tetradec-7-enoyl-sn-glycerol 3-phosphate + acyl carrier protein  (cytoplasm)
   Genes: WP_001874782.1 or (AYS73_RS07765 and AYS73_RS01340)

41. 1-tetradec-7-enoyl-sn-glycerol 3-phosphate O-acyltransferase (n-C14:1), EC 2.3.1.51
   1-tetradec-7-enoyl-sn-glycerol 3-phosphate + cis-tetradec-7-enoyl-[acyl-carrier protein] (n-C14:1) -> acyl carrier protein + 1,2-ditetradec-7-enoyl-sn-glycerol 3-phosphate  (cytoplasm)
   Genes: AYS73_RS07065 or WP_000841626.1

42. CDP-diacylglycerol synthetase (n-C14:1), EC 2.7.7.41
   CTP + H+ + 1,2-ditetradec-7-enoyl-sn-glycerol 3-phosphate -> CDP-1,2-ditetradec-7-enoylglycerol + Diphosphate  (cytoplasm)
   Genes: WP_000656965.1 or AYS73_RS01410

43. CDP-Diacylglycerol pyrophostatase (n-C14:1), EC 3.6.1.26
   CDP-1,2-ditetradec-7-enoylglycerol + H2O -> CMP + 2 H+ + 1,2-ditetradec-7-enoyl-sn-glycerol 3-phosphate  (cytoplasm)
   Genes: AYS73_RS05150

44. Phosphatidylglycerol synthase (n-C14:1), EC 2.7.8.5
   CDP-1,2-ditetradec-7-enoylglycerol + Glycerol 3-phosphate -> CMP + H+ + Phosphatidylglycerophosphate (ditetradec-7-enoyl, n-C14:1)  (cytoplasm)
   Genes: AYS73_RS02470 or WP_000866197.1

45. phosphatidylglycerol phosphate phosphatase (n-C14:1), EC 3.1.3.27
   H2O + Phosphatidylglycerophosphate (ditetradec-7-enoyl, n-C14:1) -> Phosphatidylglycerol (ditetradec-7-enoyl, n-C14:1) + phosphate  (cytoplasm)
   Genes: AYS73_RS04495 or WP_000357235.1

46. Phosphatidylserine syntase (n-C14:1), EC 2.7.8.8
   CDP-1,2-ditetradec-7-enoylglycerol + L-serine -> CMP + H+ + phosphatidylserine (ditetradec-7-enoyl, n-C14:1)  (cytoplasm)
   Genes: AYS73_RS02200 or WP_001122223.1

47. Phosphatidylserine decarboxylase (n-C14:1), EC 4.1.1.65
   H+ + phosphatidylserine (ditetradec-7-enoyl, n-C14:1) -> CO2 + phosphatidylethanolamine (ditetradec-7-enoyl, n-C14:1)  (cytoplasm)
   Genes: WP_000226222.1

48. glycerol-3-phosphate acyltransferase (C16:0), EC 2.3.1.15
   Glycerol 3-phosphate + Palmitoyl-ACP (n-C16:0ACP) -> 1-hexadecanoyl-sn-glycerol 3-phosphate + acyl carrier protein  (cytoplasm)
   Genes: WP_001874782.1 or (AYS73_RS01340 and AYS73_RS07765)

49. palmitoyl-1-acylglycerol-3-phosphate O-acyltransferase, EC 2.3.1.51
   1-hexadecanoyl-sn-glycerol 3-phosphate + Palmitoyl-CoA (n-C16:0CoA) -> CoA + 1,2-dihexadecanoyl-sn-glycerol 3-phosphate  (cytoplasm)
   Genes: AYS73_RS07065 or WP_000841626.1

50. CDP-diacylglycerol synthetase (n-C16:0), EC 2.7.7.41
   CTP + H+ + 1,2-dihexadecanoyl-sn-glycerol 3-phosphate -> CDP-1,2-dihexadecanoylglycerol + Diphosphate  (cytoplasm)
   Genes: WP_000656965.1 or AYS73_RS01410

51. CDP-Diacylglycerol pyrophostatase (n-C16:0), EC 3.6.1.26
   CDP-1,2-dihexadecanoylglycerol + H2O -> CMP + 2 H+ + 1,2-dihexadecanoyl-sn-glycerol 3-phosphate  (cytoplasm)
   Genes: AYS73_RS05150

52. Phosphatidylglycerol synthase (n-C16:0), EC 2.7.8.5
   CDP-1,2-dihexadecanoylglycerol + Glycerol 3-phosphate -> CMP + H+ + Phosphatidylglycerophosphate (dihexadecanoyl, n-C16:0)  (cytoplasm)
   Genes: WP_000866197.1 or AYS73_RS02470

53. phosphatidylglycerol phosphate phosphatase (n-C16:0), EC 3.1.3.27
   H2O + Phosphatidylglycerophosphate (dihexadecanoyl, n-C16:0) -> Phosphatidylglycerol (dihexadecanoyl, n-C16:0) + phosphate  (cytoplasm)
   Genes: AYS73_RS04495 or WP_000357235.1

54. Phosphatidylserine syntase (n-C16:0), EC 2.7.8.8
   CDP-1,2-dihexadecanoylglycerol + L-serine -> CMP + H+ + phosphatidylserine (dihexadecanoyl, n-C16:0)  (cytoplasm)
   Genes: AYS73_RS02200 or WP_001122223.1

55. Phosphatidylserine decarboxylase (n-C16:0), EC 4.1.1.65
   H+ + phosphatidylserine (dihexadecanoyl, n-C16:0) -> CO2 + phosphatidylethanolamine (dihexadecanoyl, n-C16:0)  (cytoplasm)
   Genes: WP_000226222.1

56. 1-hexadecanoyl-sn-glycerol 3-phosphate O-acyltransferase (n-C16:0), EC 2.3.1.51
   1-hexadecanoyl-sn-glycerol 3-phosphate + Palmitoyl-ACP (n-C16:0ACP) -> acyl carrier protein + 1,2-dihexadecanoyl-sn-glycerol 3-phosphate  (cytoplasm)
   Genes: WP_000841626.1 or AYS73_RS07065

57. glycerol-3-phosphate acyltransferase (C16:1), EC 2.3.1.15
   Glycerol 3-phosphate + cis-hexadec-9-enoyl-[acyl-carrier protein] (n-C16:1) -> 1-hexadec-9-enoyl-sn-glycerol 3-phosphate + acyl carrier protein  (cytoplasm)
   Genes: WP_001874782.1 or (AYS73_RS01340 and AYS73_RS07765)

58. 1-hexadec-7-enoyl-sn-glycerol 3-phosphate O-acyltransferase (n-C16:1), EC 2.3.1.51
   1-hexadec-9-enoyl-sn-glycerol 3-phosphate + cis-hexadec-9-enoyl-[acyl-carrier protein] (n-C16:1) -> acyl carrier protein + 1,2-dihexadec-9-enoyl-sn-glycerol 3-phosphate  (cytoplasm)
   Genes: WP_000841626.1 or AYS73_RS07065

59. CDP-diacylglycerol synthetase (n-C16:1), EC 2.7.7.41
   CTP + H+ + 1,2-dihexadec-9-enoyl-sn-glycerol 3-phosphate -> CDP-1,2-dihexadec-9-enoylglycerol + Diphosphate  (cytoplasm)
   Genes: WP_000656965.1 or AYS73_RS01410

60. CDP-Diacylglycerol pyrophostatase (n-C16:1), EC 3.6.1.26
   CDP-1,2-dihexadec-9-enoylglycerol + H2O -> CMP + 2 H+ + 1,2-dihexadec-9-enoyl-sn-glycerol 3-phosphate  (cytoplasm)
   Genes: AYS73_RS05150

61. Phosphatidylglycerol synthase (n-C16:1), EC 2.7.8.5
   CDP-1,2-dihexadec-9-enoylglycerol + Glycerol 3-phosphate -> CMP + H+ + Phosphatidylglycerophosphate (dihexadec-9-enoyl, n-C16:1)  (cytoplasm)
   Genes: WP_000866197.1 or AYS73_RS02470

62. phosphatidylglycerol phosphate phosphatase (n-C16:1), EC 3.1.3.27
   H2O + Phosphatidylglycerophosphate (dihexadec-9-enoyl, n-C16:1) -> Phosphatidylglycerol (dihexadec-9-enoyl, n-C16:1) + phosphate  (cytoplasm)
   Genes: WP_000357235.1 or AYS73_RS04495

63. Phosphatidylserine syntase (n-C16:1), EC 2.7.8.8
   CDP-1,2-dihexadec-9-enoylglycerol + L-serine -> CMP + H+ + phosphatidylserine (dihexadec-9-enoyl, n-C16:1)  (cytoplasm)
   Genes: AYS73_RS02200 or WP_001122223.1

64. Phosphatidylserine decarboxylase (n-C16:1), EC 4.1.1.65
   H+ + phosphatidylserine (dihexadec-9-enoyl, n-C16:1) -> CO2 + phosphatidylethanolamine (dihexadec-9enoyl, n-C16:1)  (cytoplasm)
   Genes: WP_000226222.1

65. glycerol-3-phosphate acyltransferase (C18:0), EC 2.3.1.15
   Glycerol 3-phosphate + Octadecanoyl-ACP (n-C18:0ACP) -> 1-octadecanoyl-sn-glycerol 3-phosphate + acyl carrier protein  (cytoplasm)
   Genes: WP_001874782.1 or (AYS73_RS07765 and AYS73_RS01340)

66. stearoyl-1-acylglycerol-3-phosphate O-acyltransferase, EC 2.3.1.51
   1-octadecanoyl-sn-glycerol 3-phosphate + Stearoyl-CoA (n-C18:0CoA) -> CoA + 1,2-dioctadecanoyl-sn-glycerol 3-phosphate  (cytoplasm)
   Genes: AYS73_RS07065 or WP_000841626.1

67. CDP-diacylglycerol synthetase (n-C18:0), EC 2.7.7.41
   CTP + H+ + 1,2-dioctadecanoyl-sn-glycerol 3-phosphate -> CDP-1,2-dioctadecanoylglycerol + Diphosphate  (cytoplasm)
   Genes: WP_000656965.1 or AYS73_RS01410

68. CDP-Diacylglycerol pyrophostatase (n-C18:0), EC 3.6.1.26
   CDP-1,2-dioctadecanoylglycerol + H2O -> CMP + 2 H+ + 1,2-dioctadecanoyl-sn-glycerol 3-phosphate  (cytoplasm)
   Genes: AYS73_RS05150

69. Phosphatidylglycerol synthase (n-C18:0), EC 2.7.8.5
   CDP-1,2-dioctadecanoylglycerol + Glycerol 3-phosphate -> CMP + H+ + Phosphatidylglycerophosphate (dioctadecanoyl, n-C18:0)  (cytoplasm)
   Genes: WP_000866197.1 or AYS73_RS02470

70. phosphatidylglycerol phosphate phosphatase (n-C18:0), EC 3.1.3.27
   H2O + Phosphatidylglycerophosphate (dioctadecanoyl, n-C18:0) -> Phosphatidylglycerol (dioctadecanoyl, n-C18:0) + phosphate  (cytoplasm)
   Genes: WP_000357235.1 or AYS73_RS04495

71. Phosphatidylserine syntase (n-C18:0), EC 2.7.8.8
   CDP-1,2-dioctadecanoylglycerol + L-serine -> CMP + H+ + phosphatidylserine (dioctadecanoyl, n-C18:0)  (cytoplasm)
   Genes: AYS73_RS02200 or WP_001122223.1

72. Phosphatidylserine decarboxylase (n-C18:0), EC 4.1.1.65
   H+ + phosphatidylserine (dioctadecanoyl, n-C18:0) -> CO2 + phosphatidylethanolamine (dioctadecanoyl, n-C18:0)  (cytoplasm)
   Genes: WP_000226222.1

73. 1-octadecanoyl-sn-glycerol 3-phosphate O-acyltransferase (n-C18:0), EC 2.3.1.51
   1-octadecanoyl-sn-glycerol 3-phosphate + Octadecanoyl-ACP (n-C18:0ACP) -> acyl carrier protein + 1,2-dioctadecanoyl-sn-glycerol 3-phosphate  (cytoplasm)
   Genes: AYS73_RS07065 or WP_000841626.1

74. glycerol-3-phosphate acyltransferase (C18:1), EC 2.3.1.15
   Glycerol 3-phosphate + cis-octadec-11-enoyl-[acyl-carrier protein] (n-C18:1) -> 1-octadec-11-enoyl-sn-glycerol 3-phosphate + acyl carrier protein  (cytoplasm)
   Genes: WP_001874782.1 or (AYS73_RS07765 and AYS73_RS01340)

75. 1-octadec-7-enoyl-sn-glycerol 3-phosphate O-acyltransferase (n-C18:1), EC 2.3.1.51
   1-octadec-11-enoyl-sn-glycerol 3-phosphate + cis-octadec-11-enoyl-[acyl-carrier protein] (n-C18:1) -> acyl carrier protein + 1,2-dioctadec-11-enoyl-sn-glycerol 3-phosphate  (cytoplasm)
   Genes: WP_000841626.1 or AYS73_RS07065

76. CDP-diacylglycerol synthetase (n-C18:1), EC 2.7.7.41
   CTP + H+ + 1,2-dioctadec-11-enoyl-sn-glycerol 3-phosphate -> CDP-1,2-dioctadec-11-enoylglycerol + Diphosphate  (cytoplasm)
   Genes: AYS73_RS01410 or WP_000656965.1

77. CDP-Diacylglycerol pyrophostatase (n-C18:1), EC 3.6.1.26
   CDP-1,2-dioctadec-11-enoylglycerol + H2O -> CMP + 2 H+ + 1,2-dioctadec-11-enoyl-sn-glycerol 3-phosphate  (cytoplasm)
   Genes: AYS73_RS05150

78. Phosphatidylglycerol synthase (n-C18:1), EC 2.7.8.5
   CDP-1,2-dioctadec-11-enoylglycerol + Glycerol 3-phosphate -> CMP + H+ + Phosphatidylglycerophosphate (dioctadec-11-enoyl, n-C18:1)  (cytoplasm)
   Genes: WP_000866197.1 or AYS73_RS02470

79. phosphatidylglycerol phosphate phosphatase (n-C18:1), EC 3.1.3.27
   H2O + Phosphatidylglycerophosphate (dioctadec-11-enoyl, n-C18:1) -> Phosphatidylglycerol (dioctadec-11-enoyl, n-C18:1) + phosphate  (cytoplasm)
   Genes: AYS73_RS04495 or WP_000357235.1

80. Phosphatidylserine syntase (n-C18:1), EC 2.7.8.8
   CDP-1,2-dioctadec-11-enoylglycerol + L-serine -> CMP + H+ + phosphatidylserine (dioctadec-11-enoyl, n-C18:1)  (cytoplasm)
   Genes: WP_001122223.1 or AYS73_RS02200

81. Phosphatidylserine decarboxylase (n-C18:1), EC 4.1.1.65
   H+ + phosphatidylserine (dioctadec-11-enoyl, n-C18:1) -> CO2 + phosphatidylethanolamine (dioctadec-11-enoyl, n-C18:1)  (cytoplasm)
   Genes: WP_000226222.1

82. anteisopentadecanoyl-glycerol-3-phosphate O-acyltransferase, EC 2.3.1.15
   fa4coa,Anteiso-C15:0 CoA Anteisopentadecanoyl-CoA + Glycerol 3-phosphate + H+ -> 1-anteisopentadecanoyl-sn-glycerol 3-phosphate (12-methyl-tetradecanoyl, anteiso-C15) + CoA  (cytoplasm)
   Genes: WP_001874782.1 or (AYS73_RS07765 and AYS73_RS01340)

83. anteisopentadecanoyl-1-acylglycerol-3-phosphate O-acyltransferase, EC 2.3.1.51
   1-anteisopentadecanoyl-sn-glycerol 3-phosphate (12-methyl-tetradecanoyl, anteiso-C15) + fa4coa,Anteiso-C15:0 CoA Anteisopentadecanoyl-CoA -> CoA + H+ + 1,2-dianteisopentadecanoyl-sn-glycerol 3-phosphate (12-methyl-tetradecanoyl, anteiso-C15)  (cytoplasm)
   Genes: WP_000841626.1 or AYS73_RS07065

84. anteisopentadecanoyl-phosphatidate cytidylyltransferase, EC 2.7.7.41
   CTP + H+ + 1,2-dianteisopentadecanoyl-sn-glycerol 3-phosphate (12-methyl-tetradecanoyl, anteiso-C15) -> CDP-1,2-dianteisopentadecanoylglycerol (12-methyl-tetradecanoyl, anteiso-C15) + Diphosphate  (cytoplasm)
   Genes: AYS73_RS01410 or WP_000656965.1

85. anteisopentadecanoyl-CDPdiacylglycerolsn-glycerol-3-phosphate 3-phosphatidyltransferase, EC 2.7.8.5
   CDP-1,2-dianteisopentadecanoylglycerol (12-methyl-tetradecanoyl, anteiso-C15) + Glycerol 3-phosphate -> CMP + H+ + Phosphatidylglycerophosphate (12-methyl-tetradecanoyl, anteiso-C15)  (cytoplasm)
   Genes: WP_000866197.1 or AYS73_RS02470

86. anteisopentadecanoyl-Phosphatidylglycerophosphate phosphohydrolase, EC 3.1.3.27
   H2O + Phosphatidylglycerophosphate (12-methyl-tetradecanoyl, anteiso-C15) -> Phosphatidylglycerol (12-methyl-tetradecanoyl, anteiso-C15) + phosphate  (cytoplasm)
   Genes: AYS73_RS04495 or WP_000357235.1

87. anteisopentadecanoyl-CDPdiacylglycerol-serine O-phosphatidyltransferase, EC 2.7.8.8
   CDP-1,2-dianteisopentadecanoylglycerol (12-methyl-tetradecanoyl, anteiso-C15) + L-serine -> CMP + H+ + Phosphatidylserine (12-methyl-tetradecanoyl, anteiso-C15)  (cytoplasm)
   Genes: AYS73_RS02200 or WP_001122223.1

88. anteisopentadecanoyl-phosphatidylserine decarboxylase, EC 4.1.1.65
   H+ + Phosphatidylserine (12-methyl-tetradecanoyl, anteiso-C15) -> CO2 + Phosphatidylethanolamine (12-methyl-tetradecanoyl, anteiso-C15)  (cytoplasm)
   Genes: WP_000226222.1

89. anteisoheptadecanoyl-glycerol-3-phosphate O-acyltransferase, EC 2.3.1.15
   fa12coa,Anteiso-C17:0 CoA Anteisoheptadecanoyl-CoA + Glycerol 3-phosphate -> 1-anteisoheptadecanoyl-sn-glycerol 3-phosphate (14-methyl-hexadecanoyl, anteiso-C17) + CoA  (cytoplasm)
   Genes: WP_001874782.1 or (AYS73_RS01340 and AYS73_RS07765)

90. anteisoheptadecanoyl-1-acylglycerol-3-phosphate O-acyltransferase, EC 2.3.1.51
   1-anteisoheptadecanoyl-sn-glycerol 3-phosphate (14-methyl-hexadecanoyl, anteiso-C17) + fa12coa,Anteiso-C17:0 CoA Anteisoheptadecanoyl-CoA -> CoA + 1,2-dianteisoheptadecanoyl-sn-glycerol 3-phosphate (14-methyl-hexadecanoyl, anteiso-C17)  (cytoplasm)
   Genes: WP_000841626.1 or AYS73_RS07065

91. anteisoheptadecanoyl-phosphatidate cytidylyltransferase, EC 2.7.7.41
   CTP + H+ + 1,2-dianteisoheptadecanoyl-sn-glycerol 3-phosphate (14-methyl-hexadecanoyl, anteiso-C17) -> CDP-1,2-dianteisoheptadecanoylglycerol (14-methyl-hexadecanoyl, anteiso-C17) + Diphosphate  (cytoplasm)
   Genes: WP_000656965.1 or AYS73_RS01410

92. anteisoheptadecanoyl-CDPdiacylglycerolsn-glycerol-3-phosphate 3-phosphatidyltransferase, EC 2.7.8.5
   CDP-1,2-dianteisoheptadecanoylglycerol (14-methyl-hexadecanoyl, anteiso-C17) + Glycerol 3-phosphate -> CMP + H+ + Phosphatidylglycerophosphate (14-methyl-hexadecanoyl, anteiso-C17)  (cytoplasm)
   Genes: WP_000866197.1 or AYS73_RS02470

93. anteisoheptadecanoyl-Phosphatidylglycerophosphate phosphohydrolase, EC 3.1.3.27
   H2O + Phosphatidylglycerophosphate (14-methyl-hexadecanoyl, anteiso-C17) -> Phosphatidylglycerol (14-methyl-hexadecanoyl, anteiso-C17) + phosphate  (cytoplasm)
   Genes: WP_000357235.1 or AYS73_RS04495

94. anteisoheptadecanoyl-CDPdiacylglycerol-serine O-phosphatidyltransferase, EC 2.7.8.8
   CDP-1,2-dianteisoheptadecanoylglycerol (14-methyl-hexadecanoyl, anteiso-C17) + L-serine -> CMP + H+ + Phosphatidylserine (14-methyl-hexadecanoyl, anteiso-C17)  (cytoplasm)
   Genes: AYS73_RS02200 or WP_001122223.1

95. anteisoheptadecanoyl-phosphatidylserine decarboxylase, EC 4.1.1.65
   H+ + Phosphatidylserine (14-methyl-hexadecanoyl, anteiso-C17) -> CO2 + Phosphatidylethanolamine (14-methyl-hexadecanoyl, anteiso-C17)  (cytoplasm)
   Genes: WP_000226222.1

96. isotetradecanoyl-glycerol-3-phosphate O-acyltransferase, EC 2.3.1.15
   Glycerol 3-phosphate + H+ + fa1coa,Iso-C14:0 CoA Isotetradecanoyl-CoA -> 1-isotetradecanoyl-sn-glycerol 3-phosphate (12-methyl-tridecanoyl, iso-C14) + CoA  (cytoplasm)
   Genes: WP_001874782.1 or (AYS73_RS07765 and AYS73_RS01340)

97. isotetradecanoyl-1-acylglycerol-3-phosphate O-acyltransferase, EC 2.3.1.51
   1-isotetradecanoyl-sn-glycerol 3-phosphate (12-methyl-tridecanoyl, iso-C14) + fa1coa,Iso-C14:0 CoA Isotetradecanoyl-CoA -> CoA + H+ + 1,2-diisotetradecanoyl-sn-glycerol 3-phosphate (12-methyl-tridecanoyl, iso-C14)  (cytoplasm)
   Genes: WP_000841626.1 or AYS73_RS07065

98. isotetradecanoyl-phosphatidate cytidylyltransferase, EC 2.7.7.41
   CTP + H+ + 1,2-diisotetradecanoyl-sn-glycerol 3-phosphate (12-methyl-tridecanoyl, iso-C14) -> CDP-1,2-diisotetradecanoylglycerol (12-methyl-tridecanoyl, iso-C14) + Diphosphate  (cytoplasm)
   Genes: AYS73_RS01410 or WP_000656965.1

99. isotetradecanoyl-CDPdiacylglycerolsn-glycerol-3-phosphate 3-phosphatidyltransferase, EC 2.7.8.5
   CDP-1,2-diisotetradecanoylglycerol (12-methyl-tridecanoyl, iso-C14) + Glycerol 3-phosphate -> CMP + H+ + Phosphatidylglycerophosphate (12-methyltridecanoyl, iso-C14)  (cytoplasm)
   Genes: WP_000866197.1 or AYS73_RS02470

100. isotetradecanoyl-Phosphatidylglycerophosphate phosphohydrolase, EC 3.1.3.27
   H2O + Phosphatidylglycerophosphate (12-methyltridecanoyl, iso-C14) -> Phosphatidylglycerol (12-methyltridecanoyl, iso-C14) + phosphate  (cytoplasm)
   Genes: WP_000357235.1 or AYS73_RS04495

101. isotetradecanoyl-CDPdiacylglycerol-serine O-phosphatidyltransferase, EC 2.7.8.8
   CDP-1,2-diisotetradecanoylglycerol (12-methyl-tridecanoyl, iso-C14) + L-serine -> CMP + H+ + Phosphatidylserine (12-methyl-tridecanoyl, iso-C14)  (cytoplasm)
   Genes: AYS73_RS02200 or WP_001122223.1

102. isotetradecanoyl-phosphatidylserine decarboxylase, EC 4.1.1.65
   H+ + Phosphatidylserine (12-methyl-tridecanoyl, iso-C14) -> CO2 + Phosphatidylethanolamine (12-methyl-tridecanoyl, iso-C14)  (cytoplasm)
   Genes: WP_000226222.1

103. isopentadecanoyl-glycerol-3-phosphate O-acyltransferase, EC 2.3.1.15
   Glycerol 3-phosphate + H+ + fa3coa,Iso-C15:0 CoA Isopentadecanoyl-CoA -> 1-isopentadecanoyl-sn-glycerol 3-phosphate (13-methyl-tetradecanoyl, iso-C15) + CoA  (cytoplasm)
   Genes: WP_001874782.1 or (AYS73_RS07765 and AYS73_RS01340)

104. isopentadecanoyl-1-acylglycerol-3-phosphate O-acyltransferase, EC 2.3.1.51
   1-isopentadecanoyl-sn-glycerol 3-phosphate (13-methyl-tetradecanoyl, iso-C15) + fa3coa,Iso-C15:0 CoA Isopentadecanoyl-CoA -> CoA + H+ + 1,2-diisopentadecanoyl-sn-glycerol 3-phosphate (13-methyl-tetradecanoyl, iso-C15)  (cytoplasm)
   Genes: WP_000841626.1 or AYS73_RS07065

105. isopentadecanoyl-phosphatidate cytidylyltransferase, EC 2.7.7.41
   CTP + H+ + 1,2-diisopentadecanoyl-sn-glycerol 3-phosphate (13-methyl-tetradecanoyl, iso-C15) -> CDP-1,2-diisopentadecanoylglycerol (13-methyl-tetradecanoyl, iso-C15) + Diphosphate  (cytoplasm)
   Genes: WP_000656965.1 or AYS73_RS01410

106. isopentadecanoyl-CDPdiacylglycerolsn-glycerol-3-phosphate 3-phosphatidyltransferase, EC 2.7.8.5
   CDP-1,2-diisopentadecanoylglycerol (13-methyl-tetradecanoyl, iso-C15) + Glycerol 3-phosphate -> CMP + H+ + Phosphatidylglycerophosphate (13-methyltetradecanoyl, iso-C15)  (cytoplasm)
   Genes: AYS73_RS02470 or WP_000866197.1

107. isopentadecanoyl-Phosphatidylglycerophosphate phosphohydrolase, EC 3.1.3.27
   H2O + Phosphatidylglycerophosphate (13-methyltetradecanoyl, iso-C15) -> Phosphatidylglycerol (13-methyltetradecanoyl, iso-C15) + phosphate  (cytoplasm)
   Genes: AYS73_RS04495 or WP_000357235.1

108. isopentadecanoyl-CDPdiacylglycerol-serine O-phosphatidyltransferase, EC 2.7.8.8
   CDP-1,2-diisopentadecanoylglycerol (13-methyl-tetradecanoyl, iso-C15) + L-serine -> CMP + H+ + Phosphatidylserine (13-methyl-tetradecanoyl, iso-C15)  (cytoplasm)
   Genes: AYS73_RS02200 or WP_001122223.1

109. isopentadecanoyl-phosphatidylserine decarboxylase, EC 4.1.1.65
   H+ + Phosphatidylserine (13-methyl-tetradecanoyl, iso-C15) -> CO2 + Phosphatidylethanolamine (13-methyl-tetradecanoyl, iso-C15)  (cytoplasm)
   Genes: WP_000226222.1

110. isohexadecanoyl-glycerol-3-phosphate O-acyltransferase, EC 2.3.1.15
   Glycerol 3-phosphate + H+ + fa6coa,Iso-C16:0 CoA Isohexadecanoyl-CoA -> 1-isohexadecanoyl-sn-glycerol 3-phosphate (14-methyl-pentadecanoyl, iso-C16) + CoA  (cytoplasm)
   Genes: WP_001874782.1 or (AYS73_RS01340 and AYS73_RS07765)

111. isohexadecanoyl-1-acylglycerol-3-phosphate O-acyltransferase, EC 2.3.1.51
   1-isohexadecanoyl-sn-glycerol 3-phosphate (14-methyl-pentadecanoyl, iso-C16) + fa6coa,Iso-C16:0 CoA Isohexadecanoyl-CoA -> CoA + H+ + 1,2-diisohexadecanoyl-sn-glycerol 3-phosphate (14-methyl-pentadecanoyl, iso-C16)  (cytoplasm)
   Genes: AYS73_RS07065 or WP_000841626.1

112. isohexadecanoyl-phosphatidate cytidylyltransferase, EC 2.7.7.41
   CTP + H+ + 1,2-diisohexadecanoyl-sn-glycerol 3-phosphate (14-methyl-pentadecanoyl, iso-C16) -> CDP-1,2-diisohexadecanoylglycerol (14-methyl-pentadecanoyl, iso-C16) + Diphosphate  (cytoplasm)
   Genes: AYS73_RS01410 or WP_000656965.1

113. isohexadecanoyl-CDPdiacylglycerolsn-glycerol-3-phosphate 3-phosphatidyltransferase, EC 2.7.8.5
   CDP-1,2-diisohexadecanoylglycerol (14-methyl-pentadecanoyl, iso-C16) + Glycerol 3-phosphate -> CMP + H+ + Phosphatidylglycerophosphate (14-methylpentadecanoyl, iso-C16)  (cytoplasm)
   Genes: AYS73_RS02470 or WP_000866197.1

114. isohexadecanoyl-Phosphatidylglycerophosphate phosphohydrolase, EC 3.1.3.27
   H2O + Phosphatidylglycerophosphate (14-methylpentadecanoyl, iso-C16) -> Phosphatidylglycerol (14-methylpentadecanoyl, iso-C16) + phosphate  (cytoplasm)
   Genes: WP_000357235.1 or AYS73_RS04495

115. isohexadecanoyl-CDPdiacylglycerol-serine O-phosphatidyltransferase, EC 2.7.8.8
   CDP-1,2-diisohexadecanoylglycerol (14-methyl-pentadecanoyl, iso-C16) + L-serine -> CMP + H+ + Phosphatidylserine (14-methyl-pentadecanoyl, iso-C16)  (cytoplasm)
   Genes: AYS73_RS02200 or WP_001122223.1

116. isohexadecanoyl-phosphatidylserine decarboxylase, EC 4.1.1.65
   H+ + Phosphatidylserine (14-methyl-pentadecanoyl, iso-C16) -> CO2 + Phosphatidylethanolamine (14-methyl-pentadecanoyl, iso-C16)  (cytoplasm)
   Genes: WP_000226222.1

117. isoheptadecanoyl-glycerol-3-phosphate O-acyltransferase, EC 2.3.1.15
   Glycerol 3-phosphate + fa11coa, Iso-C17:0 CoA Isoheptadecanoyl-CoA -> 1-isoheptadecanoyl-sn-glycerol 3-phosphate (15-methyl-hexadecanoyl, iso-C17) + CoA  (cytoplasm)
   Genes: WP_001874782.1 or (AYS73_RS07765 and AYS73_RS01340)

118. isoheptadecanoyl-1-acylglycerol-3-phosphate O-acyltransferase, EC 2.3.1.51
   1-isoheptadecanoyl-sn-glycerol 3-phosphate (15-methyl-hexadecanoyl, iso-C17) + fa11coa, Iso-C17:0 CoA Isoheptadecanoyl-CoA -> CoA + 1,2-diisoheptadecanoyl-sn-glycerol 3-phosphate (15-methyl-hexadecanoyl, iso-C17)  (cytoplasm)
   Genes: AYS73_RS07065 or WP_000841626.1

119. isoheptadecanoyl-phosphatidate cytidylyltransferase, EC 2.7.7.41
   CTP + H+ + 1,2-diisoheptadecanoyl-sn-glycerol 3-phosphate (15-methyl-hexadecanoyl, iso-C17) -> CDP-1,2-diisoheptadecanoylglycerol (15-methyl-hexadecanoyl, iso-C17) + Diphosphate  (cytoplasm)
   Genes: WP_000656965.1 or AYS73_RS01410

120. isoheptadecanoyl-CDPdiacylglycerolsn-glycerol-3-phosphate 3-phosphatidyltransferase, EC 2.7.8.5
   CDP-1,2-diisoheptadecanoylglycerol (15-methyl-hexadecanoyl, iso-C17) + Glycerol 3-phosphate -> CMP + H+ + Phosphatidylglycerophosphate (15-methyl-hexadecanoyl, iso-C17)  (cytoplasm)
   Genes: WP_000866197.1 or AYS73_RS02470

121. isoheptadecanoyl-Phosphatidylglycerophosphate phosphohydrolase, EC 3.1.3.27
   H2O + Phosphatidylglycerophosphate (15-methyl-hexadecanoyl, iso-C17) -> Phosphatidylglycerol (15-methyl-hexadecanoyl, iso-C17) + phosphate  (cytoplasm)
   Genes: WP_000357235.1 or AYS73_RS04495

122. isoheptadecanoyl-CDPdiacylglycerol-serine O-phosphatidyltransferase, EC 2.7.8.8
   CDP-1,2-diisoheptadecanoylglycerol (15-methyl-hexadecanoyl, iso-C17) + L-serine -> CMP + H+ + Phosphatidylserine (15-methyl-hexadecanoyl, iso-C17)  (cytoplasm)
   Genes: WP_001122223.1 or AYS73_RS02200

123. isoheptadecanoyl-phosphatidylserine decarboxylase, EC 4.1.1.65
   H+ + Phosphatidylserine (15-methyl-hexadecanoyl, iso-C17) -> CO2 + Phosphatidylethanolamine (15-methyl-hexadecanoyl, iso-C17)  (cytoplasm)
   Genes: WP_000226222.1

124. Glycerol-3-Phosphate Dehydrogenase (NAD), EC 1.1.1.94
   Glycerol 3-phosphate + NAD+ <-> Dihydroxyacetone phosphate + H+ + NADH  (cytoplasm)
   Genes: AYS73_RS05600 or AYS73_RS05600

125. glycerol-3-phosphate dehydrogenase (NADP), EC 1.1.1.94
   Glycerol 3-phosphate + NADP+ -> Dihydroxyacetone phosphate + H+ + NADPH  (cytoplasm)
   Genes: AYS73_RS05600 or AYS73_RS05600

126. Phosphatidylserine syntase (n-C14:0), EC 2.7.8.8
   CDP-1,2-ditetradecanoylglycerol + L-serine -> CMP + H+ + phosphatidylserine (ditetradecanoyl, n-C14:0)  (cytoplasm)
   Genes: AYS73_RS02200 or WP_001122223.1

127. Phosphatidylserine decarboxylase (n-C14:0), EC 4.1.1.65
   H+ + phosphatidylserine (ditetradecanoyl, n-C14:0) -> CO2 + phosphatidylethanolamine (ditetradecanoyl, n-C14:0)  (cytoplasm)
   Genes: WP_000226222.1

128. N-Acyl-L-amino-acid amidohydrolase
   N-Acyl-L-amino acid + H2O <-> R total + H+ + L-2-Amino acid  (cytoplasm)
   Genes: WP_000339175.1

129. 6-carboxyhexanoate-CoA ligase, EC 6.2.1.14
   ATP + CoA + Pimelate -> AMP + Pimeloyl-CoA + Diphosphate  (cytoplasm)

130. Choline dehydrogenase (NADP)
   Choline + NADP+ <-> betaine aldehyde + H+ + NADPH  (cytoplasm)
   Genes: AYS73_RS07235 or AYS73_RS03780

131. diacylglycerol kinase (n-C12:0), EC 2.7.1.107
   1,2-Diacyl-sn-glycerol (didodecanoyl, n-C12:0) + ATP -> ADP + H+ + 1,2-didodecanoyl-sn-glycerol 3-phosphate  (cytoplasm)
   Genes: WP_001279231.1 or AYS73_RS03680

132. diacylglycerol kinase (n-C14:0), EC 2.7.1.107
   1,2-Diacyl-sn-glycerol (ditetradecanoyl, n-C14:0) + ATP -> ADP + H+ + 1,2-ditetradecanoyl-sn-glycerol 3-phosphate  (cytoplasm)
   Genes: AYS73_RS03680 or WP_001279231.1

133. diacylglycerol kinase (n-C14:1), EC 2.7.1.107
   1,2-Diacyl-sn-glycerol (ditetradec-7-enoyl, n-C14:1) + ATP -> ADP + H+ + 1,2-ditetradec-7-enoyl-sn-glycerol 3-phosphate  (cytoplasm)
   Genes: AYS73_RS03680 or WP_001279231.1

134. diacylglycerol kinase (n-C16:0), EC 2.7.1.107
   1,2-Diacyl-sn-glycerol (dihexadecanoyl, n-C16:0) + ATP -> ADP + H+ + 1,2-dihexadecanoyl-sn-glycerol 3-phosphate  (cytoplasm)
   Genes: AYS73_RS03680 or WP_001279231.1

135. diacylglycerol kinase (n-C16:1), EC 2.7.1.107
   1,2-Diacyl-sn-glycerol (dihexadec-9-enoyl, n-C16:1) + ATP -> ADP + H+ + 1,2-dihexadec-9-enoyl-sn-glycerol 3-phosphate  (cytoplasm)
   Genes: AYS73_RS03680 or WP_001279231.1

136. diacylglycerol kinase (n-C18:0), EC 2.7.1.107
   1,2-Diacyl-sn-glycerol (dioctadecanoyl, n-C18:0) + ATP -> ADP + H+ + 1,2-dioctadecanoyl-sn-glycerol 3-phosphate  (cytoplasm)
   Genes: WP_001279231.1 or AYS73_RS03680

137. diacylglycerol kinase (n-C18:1), EC 2.7.1.107
   1,2-Diacyl-sn-glycerol (dioctadec-11-enoyl, n-C18:1) + ATP -> ADP + H+ + 1,2-dioctadec-11-enoyl-sn-glycerol 3-phosphate  (cytoplasm)
   Genes: WP_001279231.1 or AYS73_RS03680

138. Ethanolamine-Phosphate Cytidylyltransferase, EC 2.7.7.14
   (2-Aminoethyl)phosphonate + CTP + H+ -> CMP-2-aminoethylphosphonate + Diphosphate  (cytoplasm)
   Genes: AYS73_RS07010

139. Phosphatidylcholine:Sterol O-Acyltransferase, EC 2.3.1.43
   cholesterol + Phosphatidylcholine -> lysophosphatidylcholine + cholesterol ester  (cytoplasm)
   Genes: WP_000491877.1 or AYS73_RS03205

140. Lysolecithin 2,3-acylmutase
   2-Acyl-Sn-Glycero-3-Phosphocholine <-> lysophosphatidylcholine  (cytoplasm)
   Genes: AYS73_RS06700 or WP_000688425.1 or AYS73_RS00720

141. anteisoheptadecanoyl-Diacylglycerol kinase, EC 2.7.1.107
   1,2-Dianteisoheptadecanoyl-sn-glycerol + ATP -> ADP + H+ + 1,2-dianteisoheptadecanoyl-sn-glycerol 3-phosphate (14-methyl-hexadecanoyl, anteiso-C17)  (cytoplasm)
   Genes: WP_001279231.1 or AYS73_RS03680

142. anteisopentadecanoyl-Diacylglycerol kinase, EC 2.7.1.107
   1,2-Dianteisopentadecanoyl-sn-glycerol + ATP -> ADP + H+ + 1,2-dianteisopentadecanoyl-sn-glycerol 3-phosphate (12-methyl-tetradecanoyl, anteiso-C15)  (cytoplasm)
   Genes: WP_001279231.1 or AYS73_RS03680

143. isoheptadecanoyl-Diacylglycerol kinase, EC 2.7.1.107
   1,2-Diisoheptadecanoyl-sn-glycerol + ATP -> ADP + H+ + 1,2-diisoheptadecanoyl-sn-glycerol 3-phosphate (15-methyl-hexadecanoyl, iso-C17)  (cytoplasm)
   Genes: WP_001279231.1 or AYS73_RS03680

144. isohexadecanoyl-Diacylglycerol kinase, EC 2.7.1.107
   1,2-Diisohexadecanoyl-sn-glycerol + ATP -> ADP + H+ + 1,2-diisohexadecanoyl-sn-glycerol 3-phosphate (14-methyl-pentadecanoyl, iso-C16)  (cytoplasm)
   Genes: WP_001279231.1 or AYS73_RS03680

145. isopentadecanoyl-Diacylglycerol kinase, EC 2.7.1.107
   1,2-Diisopentadecanoyl-sn-glycerol + ATP -> ADP + H+ + 1,2-diisopentadecanoyl-sn-glycerol 3-phosphate (13-methyl-tetradecanoyl, iso-C15)  (cytoplasm)
   Genes: WP_001279231.1 or AYS73_RS03680

146. isotetradecanoyl-Diacylglycerol kinase, EC 2.7.1.107
   1,2-Diisotetradecanoyl-sn-glycerol + ATP -> ADP + H+ + 1,2-diisotetradecanoyl-sn-glycerol 3-phosphate (12-methyl-tridecanoyl, iso-C14)  (cytoplasm)
   Genes: WP_001279231.1 or AYS73_RS03680

147. CTP:N-methylethanolamine-phosphate cytidylyltransferase
   N-methylethanolaminium phosphate(1-) + CTP + H+ <-> CDP-N-methylethanolamine + Diphosphate  (cytoplasm)
   Genes: AYS73_RS02455

148. Phosphoethanolamine Cytidyltransferase, EC 2.7.7.14
   CTP + O-phosphonatoethanaminium(1-) + H+ -> CDP-ethanolamine(1-) + Diphosphate  (cytoplasm)
   Genes: AYS73_RS07010

149. Alkyl Acylglycerol Phosphoethanolamine Transferase
   1-alkyl 2-acylglycerol + CDP-ethanolamine(1-) + H+ -> 1-alkyl 2-acylglycerol 3-phosphoethanolamine + CMP + H2O  (cytoplasm)
   Genes: AYS73_RS02675 or WP_001883190.1

Subsystem: Glycerophospholipid metabolism